Pathway: Ubiquinone and other terpenoid-quinone biosynthesis - Campylobacter coli OR12
KEGG pathway ccoo00130
Organism: Campylobacter coli OR12 (Prokaryotes > Bacteria > Campylobacterota > Campylobacter)
Projected from a reference pathway through KEGG orthologs, so not all of it need apply to this organism.
Class: Metabolism > Metabolism of cofactors and vitamins

[Menaquinone biosynthesis, modified futalosine pathway (module M00931, complete in this genome)]
Step 1: Chorismate => 3-[(1-Carboxyvinyl)oxy]benzoate. Chorismate <=> 3-[(1-Carboxyvinyl)oxy]benzoate + H2O (R10666, EC 4.2.1.151). Catalysed by chorismate dehydratase: ATE51_00994.
Step 2: 3-[(1-Carboxyvinyl)oxy]benzoate => 6-Amino-6-deoxyfutalosine. S-Adenosyl-L-methionine + 3-[(1-Carboxyvinyl)oxy]benzoate + H2O <=> 6-Amino-6-deoxyfutalosine + L-Methionine + HCO3- (R10667, EC 2.5.1.120). Catalysed by aminodeoxyfutalosine synthase: mqnE_1 (ATE51_00826).
Step 3: 6-Amino-6-deoxyfutalosine => Dehypoxanthine futalosine. 6-Amino-6-deoxyfutalosine + H2O <=> Dehypoxanthine futalosine + Adenine (R10668, EC 3.2.2.30). Catalysed by adenosylhomocysteine/aminodeoxyfutalosine nucleosidase: pfs (ATE51_04230).
Step 4: Dehypoxanthine futalosine => Cyclic dehypoxanthine futalosine. Dehypoxanthine futalosine + S-Adenosyl-L-methionine <=> Cyclic dehypoxanthine futalosine + 5'-Deoxyadenosine + L-Methionine (R08588, EC 1.21.98.1). Catalysed by cyclic dehypoxanthinyl futalosine synthase: mqnE_2 (ATE51_03290).
Step 5: Cyclic dehypoxanthine futalosine => 1,4-Dihydroxy-6-naphthoate. Cyclic dehypoxanthine futalosine <=> 1,4-Dihydroxy-6-naphthoate + Glycerone (R08589, EC 4.1.99.29). Catalysed by 5,8-dihydroxy-2-naphthoate synthase: mqnD (ATE51_04294).

[Further reactions]
- 4-Hydroxybenzoate + all-trans-Polyprenyl diphosphate => 4-Hydroxy-3-polyprenylbenzoate. all-trans-Polyprenyl diphosphate + 4-Hydroxybenzoate <=> 4-Hydroxy-3-polyprenylbenzoate + Diphosphate (R05000, EC 2.5.1.39). Catalysed by 4-hydroxybenzoate polyprenyltransferase: ubiA (ATE51_03982).
- 2-Methoxy-6-all-trans-polyprenyl-1,4-benzoquinol => 5-Methoxy-2-methyl-3-(all-trans-polyprenyl)benzene-1,4-diol. S-Adenosyl-L-methionine + 2-Methoxy-6-all-trans-polyprenyl-1,4-benzoquinol <=> S-Adenosyl-L-homocysteine + 5-Methoxy-2-methyl-3-(all-trans-polyprenyl)benzene-1,4-diol (R09737, EC 2.1.1.201). Catalysed by demethylmenaquinone methyltransferase / 2-methoxy-6-polyprenyl-1,4-benzoquinol methylase: ubiE (ATE51_03568).
- Demethylmenaquinol => Menaquinol. Demethylmenaquinol + S-Adenosyl-L-methionine <=> Menaquinol + S-Adenosyl-L-homocysteine (R09736, EC 2.1.1.163). Catalysed by demethylmenaquinone methyltransferase / 2-methoxy-6-polyprenyl-1,4-benzoquinol methylase: ubiE.
- 4-Hydroxy-3-polyprenylbenzoate => 2-Polyprenylphenol. 2-Polyprenylphenol + CO2 <=> 4-Hydroxy-3-polyprenylbenzoate (R04985, EC 4.1.1.98). Catalysed by 4-hydroxy-3-polyprenylbenzoate decarboxylase: ubiD (ATE51_03116); flavin prenyltransferase: pad1 (ATE51_02112).
- 6-Amino-6-deoxyfutalosine => Futalosine. 6-Amino-6-deoxyfutalosine + H2O <=> Futalosine + Ammonia (R10695, EC 3.5.4.40). Catalysed by aminodeoxyfutalosine deaminase: ATE51_00140.
- 2-Polyprenyl-6-methoxy-1,4-benzoquinone + S-Adenosyl-L-methionine <=> 2-Polyprenyl-3-methyl-6-methoxy-1,4-benzoquinone + S-Adenosyl-L-homocysteine (R08774). Catalysed by demethylmenaquinone methyltransferase / 2-methoxy-6-polyprenyl-1,4-benzoquinol methylase: ubiE.

[Modules complete in this genome]
- Menaquinone biosynthesis, modified futalosine pathway (M00931)
